Nucleotide Salvage Pathway in Shigella dysenteriae Sd197 (genome 300267.13)
Subsystem of BiGGr 300267_13, a genome-scale metabolic model of Shigella dysenteriae Sd197 (genome 300267.13). It holds 150 reactions and 95 genes.

1. ADPribose diphosphatase
   ADP-D-ribose(2-) + H2O => adenosine 5'-monophosphate(2-) + 2 hydron + D-ribofuranose 5-phosphate(2-)  (cytosol)
   Genes: FGGLJMMG_04003 or FGGLJMMG_03503

2. adentylate kinase (ITP)
   adenosine 5'-monophosphate(2-) + ITP(4-) <=> ADP(3-) + IDP(3-)  (cytosol)
   Genes: FGGLJMMG_00480

3. nucleoside-diphosphate kinase (ATP:dGDP), EC 2.7.4.6
   ATP(4-) + dGDP(3-) <=> ADP(3-) + dGTP(4-)  (cytosol)
   Genes: FGGLJMMG_00480 or FGGLJMMG_02983

4. nucleoside-diphosphate kinase (ATP:dUDP), EC 2.7.4.6
   ATP(4-) + dUDP(3-) <=> ADP(3-) + dUTP(4-)  (cytosol)
   Genes: FGGLJMMG_00480 or FGGLJMMG_02983

5. nucleoside-diphosphate kinase (ATP:dADP), EC 2.7.4.6
   ATP(4-) + dADP(3-) <=> ADP(3-) + dATP(4-)  (cytosol)
   Genes: FGGLJMMG_00480 or FGGLJMMG_02983

6. Ribonucleoside-diphosphate reductase (ADP)
   Reduced thioredoxin + ADP(3-) => Oxidized thioredoxin + dADP(3-) + H2O  (cytosol)
   Genes: (FGGLJMMG_03102 and (FGGLJMMG_02662 and FGGLJMMG_02663)) or (FGGLJMMG_04304 and (FGGLJMMG_02662 and FGGLJMMG_02663))

7. deoxyadenylate kinase, EC 2.7.4.11, 2.7.4.13, 2.7.4.3
   ATP(4-) + 2'-deoxyadenosine 5'-monophosphate(2-) <=> ADP(3-) + dADP(3-)  (cytosol)
   Genes: FGGLJMMG_00480

8. UMP kinase, EC 2.7.4.14, 2.7.4.22, 2.7.4.4
   ATP(4-) + uridine 5'-monophosphate(2-) <=> ADP(3-) + UDP(3-)  (cytosol)
   Genes: FGGLJMMG_02574 or FGGLJMMG_00197

9. nucleoside-diphosphate kinase (ATP:dCDP), EC 2.7.4.6
   ATP(4-) + dCDP(3-) <=> ADP(3-) + dCTP(4-)  (cytosol)
   Genes: FGGLJMMG_00480 or FGGLJMMG_02983

10. adenylate kinase, EC 2.7.4.3
   adenosine 5'-monophosphate(2-) + ATP(4-) <=> 2 ADP(3-)  (cytosol)
   Genes: FGGLJMMG_00480

11. nucleoside-diphosphate kinase (ATP:UDP), EC 2.7.4.6
   ATP(4-) + UDP(3-) <=> ADP(3-) + UTP(4-)  (cytosol)
   Genes: FGGLJMMG_00480 or FGGLJMMG_02983

12. nucleoside-diphosphate kinase (ATP:CDP), EC 2.7.4.6
   ATP(4-) + CDP(3-) <=> ADP(3-) + CTP(4-)  (cytosol)
   Genes: FGGLJMMG_02983 or FGGLJMMG_00480

13. nucleoside-diphosphate kinase (ATP:dTDP), EC 2.7.4.6
   ATP(4-) + dTDP(3-) <=> ADP(3-) + dTTP(4-)  (cytosol)
   Genes: FGGLJMMG_00480 or FGGLJMMG_02983

14. deoxyguanylate kinase (dGMP:ATP), EC 2.7.4.12, 2.7.4.13, 2.7.4.8
   ATP(4-) + 2'-deoxyguanosine 5'-monophosphate(2-) <=> ADP(3-) + dGDP(3-)  (cytosol)
   Genes: FGGLJMMG_04428

15. dTMP kinase, EC 2.7.4.12, 2.7.4.13, 2.7.4.9
   ATP(4-) + dTMP(2-) <=> ADP(3-) + dTDP(3-)  (cytosol)
   Genes: FGGLJMMG_02241

16. nucleoside-diphosphate kinase (ATP:GDP), EC 2.7.4.6
   ATP(4-) + GDP(3-) <=> ADP(3-) + GTP(4-)  (cytosol)
   Genes: FGGLJMMG_00480 or FGGLJMMG_02983

17. adentylate kinase (GTP), EC 2.7.4.10, 2.7.4.4
   adenosine 5'-monophosphate(2-) + GTP(4-) <=> ADP(3-) + GDP(3-)  (cytosol)
   Genes: FGGLJMMG_00480

18. cytidylate kinase (CMP), EC 2.7.4.14, 2.7.4.25
   ATP(4-) + cytidine 5'-monophosphate(2-) <=> ADP(3-) + CDP(3-)  (cytosol)
   Genes: FGGLJMMG_02574

19. cytidylate kinase (dCMP), EC 2.7.4.13, 2.7.4.14, 2.7.4.25
   ATP(4-) + 2'-deoxycytosine 5'-monophosphate(2-) <=> ADP(3-) + dCDP(3-)  (cytosol)
   Genes: FGGLJMMG_02574

20. guanylate kinase (GMP:ATP), EC 2.7.4.8
   ATP(4-) + guanosine 5'-monophosphate(2-) <=> ADP(3-) + GDP(3-)  (cytosol)
   Genes: FGGLJMMG_04428

21. Ribonucleoside-diphosphate reductase (ADP) (glutaredoxin)
   Glutaredoxin (reduced) + ADP(3-) => Glutaredoxin (oxidized) + dADP(3-) + H2O  (cytosol)
   Genes: ((FGGLJMMG_03148 and FGGLJMMG_03149) and FGGLJMMG_02284) or ((FGGLJMMG_03148 and FGGLJMMG_03149) and FGGLJMMG_04389) or (FGGLJMMG_00789 and (FGGLJMMG_03148 and FGGLJMMG_03149)) or ((FGGLJMMG_03148 and FGGLJMMG_03149) and FGGLJMMG_02054)

22. nucleoside-diphosphatase (GDP), EC 3.6.1.42, 3.6.1.5, 3.6.1.6
   GDP(3-) + H2O => guanosine 5'-monophosphate(2-) + hydron + phosphate  (cytosol)
   Genes: FGGLJMMG_02207 or FGGLJMMG_04393

23. 5'-nucleotidase (GMP), EC 3.1.3.5
   guanosine 5'-monophosphate(2-) + H2O => guanosine + phosphate  (cytosol)
   Genes: FGGLJMMG_03230 or FGGLJMMG_04001 or FGGLJMMG_00646

24. purine-nucleoside phosphorylase (Guanosine), EC 2.4.2.1, 2.4.2.15
   guanosine + phosphate <=> guanine + alpha-D-ribose 1-phosphate(2-)  (cytosol)
   Genes: FGGLJMMG_05060

25. guanine phosphoribosyltransferase, EC 2.4.2.22, 2.4.2.7, 2.4.2.8
   guanine + 5-O-phosphonato-alpha-D-ribofuranosyl diphosphate(5-) => guanosine 5'-monophosphate(2-) + diphosphate(3-)  (cytosol)
   Genes: FGGLJMMG_00033 or FGGLJMMG_00514

26. nicotinate-nucleotide adenylyltransferase, EC 2.7.7.1, 2.7.7.18
   ATP(4-) + hydron + nicotinate D-ribonucleotide(2-) <=> deamido-NAD(2-) + diphosphate(3-)  (cytosol)
   Genes: FGGLJMMG_00600

27. purine-nucleoside phosphorylase (Deoxyguanosine), EC 2.4.2.1, 2.4.2.4
   2'-deoxyguanosine + phosphate <=> 2-deoxy-alpha-D-ribose 1-phosphate(2-) + guanine  (cytosol)
   Genes: FGGLJMMG_05060

28. deoxyuridine phosphorylase
   2'-deoxyuridine + phosphate <=> 2-deoxy-alpha-D-ribose 1-phosphate(2-) + uracil  (cytosol)
   Genes: FGGLJMMG_05058 or FGGLJMMG_05060

29. thymidine phosphorylase, EC 2.4.2.2, 2.4.2.4
   phosphate + thymidine <=> 2-deoxy-alpha-D-ribose 1-phosphate(2-) + thymine  (cytosol)
   Genes: FGGLJMMG_05058

30. purine-nucleoside phosphorylase (Deoxyadenosine)
   2'-deoxyadenosine + phosphate <=> 2-deoxy-alpha-D-ribose 1-phosphate(2-) + adenine  (cytosol)
   Genes: FGGLJMMG_05060

31. purine-nucleoside phosphorylase (Deoxyinosine), EC 2.4.2.1, 2.4.2.4
   2'-deoxyinosine + phosphate <=> 2-deoxy-alpha-D-ribose 1-phosphate(2-) + hypoxanthine  (cytosol)
   Genes: FGGLJMMG_05060

32. hypoxanthine phosphoribosyltransferase (Hypoxanthine), EC 2.4.2.8
   hypoxanthine + 5-O-phosphonato-alpha-D-ribofuranosyl diphosphate(5-) => IMP(2-) + diphosphate(3-)  (cytosol)
   Genes: FGGLJMMG_00514 or FGGLJMMG_00033

33. 5'-nucleotidase (IMP), EC 3.1.3.5, 3.1.3.99
   H2O + IMP(2-) => inosine + phosphate  (cytosol)
   Genes: FGGLJMMG_03230 or FGGLJMMG_04001

34. purine-nucleoside phosphorylase (Inosine), EC 2.4.2.1, 2.4.2.15
   inosine + phosphate <=> hypoxanthine + alpha-D-ribose 1-phosphate(2-)  (cytosol)
   Genes: FGGLJMMG_05060

35. hypoxanthine dehydrogenase, EC 1.17.1.4
   H2O + hypoxanthine + NAD(1-) => hydron + NADH(2-) + 7H-xanthine  (cytosol)
   Genes: GAP

36. Adenosine deaminase, EC 3.5.4.4
   adenosine + H2O + hydron => inosine + ammonium  (cytosol)
   Genes: FGGLJMMG_02017

37. insosine kinase, EC 2.7.1.73
   ATP(4-) + inosine => ADP(3-) + hydron + IMP(2-)  (cytosol)
   Genes: FGGLJMMG_00476

38. Deoxyadenosine deaminase, EC 3.5.4.4
   2'-deoxyadenosine + H2O + hydron => 2'-deoxyinosine + ammonium  (cytosol)
   Genes: FGGLJMMG_02017

39. adenine deaminase, EC 3.5.4.2
   adenine + H2O + hydron => hypoxanthine + ammonium  (cytosol)
   Genes: FGGLJMMG_04498

40. cytidine deaminase, EC 3.5.4.5
   cytidine + H2O + hydron => ammonium + uridine  (cytosol)
   Genes: FGGLJMMG_02351

41. pyrimidine-nucleoside phosphorylase (uracil), EC 2.4.2.2, 2.4.2.3
   phosphate + uridine <=> alpha-D-ribose 1-phosphate(2-) + uracil  (cytosol)
   Genes: FGGLJMMG_04248

42. purine-nucleoside phosphorylase (Adenosine), EC 2.4.2.1
   adenosine + phosphate <=> adenine + alpha-D-ribose 1-phosphate(2-)  (cytosol)
   Genes: FGGLJMMG_05060

43. adenine phosphoribosyltransferase, EC 2.4.2.7, 2.4.2.8
   adenine + 5-O-phosphonato-alpha-D-ribofuranosyl diphosphate(5-) => adenosine 5'-monophosphate(2-) + diphosphate(3-)  (cytosol)
   Genes: FGGLJMMG_00485

44. 5'-nucleotidase (AMP), EC 3.1.3.5
   adenosine 5'-monophosphate(2-) + H2O => adenosine + phosphate  (cytosol)
   Genes: FGGLJMMG_03230 or FGGLJMMG_04001 or FGGLJMMG_00646

45. adenosine kinase, EC 2.7.1.20, 2.7.1.74
   adenosine + ATP(4-) => ADP(3-) + adenosine 5'-monophosphate(2-) + hydron  (cytosol)
   Genes: FGGLJMMG_00480

46. AMP nucleosidase, EC 3.2.2.4
   adenosine 5'-monophosphate(2-) + H2O => adenine + D-ribofuranose 5-phosphate(2-)  (cytosol)
   Genes: FGGLJMMG_02474

47. deoxycytidine deaminase, EC 3.5.4.5
   2'-deoxycytidine + H2O + hydron => 2'-deoxyuridine + ammonium  (cytosol)
   Genes: FGGLJMMG_02351

48. deoxyuridine kinase (ATP:Deoxyuridine), EC 2.7.1.145, 2.7.1.21
   ATP(4-) + 2'-deoxyuridine => ADP(3-) + dUMP(2-) + hydron  (cytosol)
   Genes: FGGLJMMG_01393

49. thymidylate synthase, EC 2.1.1.45
   dUMP(2-) + (6R)-5,10-methylenetetrahydrofolate(2-) => dihydrofolate(2-) + dTMP(2-)  (cytosol)
   Genes: FGGLJMMG_03336

50. 5'-nucleotidase (dTMP), EC 3.1.3.35, 3.1.3.5, 3.1.3.89
   dTMP(2-) + H2O => phosphate + thymidine  (cytosol)
   Genes: FGGLJMMG_03230 or FGGLJMMG_05047 or FGGLJMMG_02728

51. thymidine kinase (ATP:thymidine), EC 2.7.1.145, 2.7.1.21
   ATP(4-) + thymidine => ADP(3-) + dTMP(2-) + hydron  (cytosol)
   Genes: FGGLJMMG_01393

52. dCTP deaminase, EC 3.5.4.13
   dCTP(4-) + H2O + hydron => dUTP(4-) + ammonium  (cytosol)
   Genes: FGGLJMMG_02414

53. dUTP diphosphatase, EC 3.6.1.-, 3.6.1.23, 3.6.1.9
   dUTP(4-) + H2O => dUMP(2-) + hydron + diphosphate(3-)  (cytosol)
   Genes: FGGLJMMG_04416

54. 5'-nucleotidase (dUMP), EC 3.1.3.5, 3.1.3.89
   dUMP(2-) + H2O => 2'-deoxyuridine + phosphate  (cytosol)
   Genes: FGGLJMMG_03230 or FGGLJMMG_05047 or FGGLJMMG_02728

55. dihydrouracil dehydrogenase (NAD), EC 1.3.1.1
   5,6-dihydrouracil + NAD(1-) <=> hydron + NADH(2-) + uracil  (cytosol)
   Genes: FGGLJMMG_02345 and FGGLJMMG_02346

56. 3-aminoacrylate hydrolase, EC 3.5.1.-
   (Z)-3-aminoacrylate + H2O + hydron => 3-oxopropanoate + ammonium  (cytosol)
   Genes: FGGLJMMG_01052

57. malonic semialdehyde reductase, EC 1.1.1.-, 1.1.1.298
   hydron + 3-oxopropanoate + NADPH(4-) => 3-hydroxypropionate + NADP(3-)  (cytosol)
   Genes: FGGLJMMG_01051 or FGGLJMMG_01723

58. Ribonucleoside-triphosphate reductase (ATP) (flavodoxin)
   2 Flavodoxin reduced + ATP(4-) + 2 hydron => 2 Flavodoxin semi oxidized + dATP(4-) + H2O  (cytosol)
   Genes: (FGGLJMMG_04150 and FGGLJMMG_00660 and FGGLJMMG_04623 and FGGLJMMG_04622) or (FGGLJMMG_04150 and FGGLJMMG_03484 and FGGLJMMG_04623 and FGGLJMMG_04622) or (FGGLJMMG_00660 and FGGLJMMG_04623) or (FGGLJMMG_03484 and FGGLJMMG_04623)

59. Nucleoside triphosphate pyrophosphorylase (datp), EC 3.6.1.19, 3.6.1.9
   dATP(4-) + H2O => 2'-deoxyadenosine 5'-monophosphate(2-) + hydron + diphosphate(3-)  (cytosol)
   Genes: FGGLJMMG_01247 or FGGLJMMG_03285

60. 5'-nucleotidase (dAMP), EC 3.1.3.5, 3.1.3.89
   2'-deoxyadenosine 5'-monophosphate(2-) + H2O => 2'-deoxyadenosine + phosphate  (cytosol)
   Genes: FGGLJMMG_03230 or FGGLJMMG_02728

61. Ribonucleoside-triphosphate reductase (GTP) (flavodoxin)
   2 Flavodoxin reduced + GTP(4-) + 2 hydron => 2 Flavodoxin semi oxidized + dGTP(4-) + H2O  (cytosol)
   Genes: (FGGLJMMG_04150 and FGGLJMMG_03484 and FGGLJMMG_04623 and FGGLJMMG_04622) or (FGGLJMMG_03484 and FGGLJMMG_04623) or (FGGLJMMG_04150 and FGGLJMMG_00660 and FGGLJMMG_04623 and FGGLJMMG_04622) or (FGGLJMMG_00660 and FGGLJMMG_04623)

62. Nucleoside triphosphate pyrophosphorylase (dgtp), EC 3.6.1.-, 3.6.1.19, 3.6.1.9
   dGTP(4-) + H2O => 2'-deoxyguanosine 5'-monophosphate(2-) + hydron + diphosphate(3-)  (cytosol)
   Genes: FGGLJMMG_00133 or FGGLJMMG_03285

63. 5'-nucleotidase (dGMP), EC 3.1.3.5, 3.1.3.89
   2'-deoxyguanosine 5'-monophosphate(2-) + H2O => 2'-deoxyguanosine + phosphate  (cytosol)
   Genes: FGGLJMMG_03230 or FGGLJMMG_02728 or FGGLJMMG_04001

64. Ribonucleoside-triphosphate reductase (CTP) (flavodoxin)
   2 Flavodoxin reduced + CTP(4-) + 2 hydron => 2 Flavodoxin semi oxidized + dCTP(4-) + H2O  (cytosol)
   Genes: (FGGLJMMG_04150 and FGGLJMMG_00660 and FGGLJMMG_04623 and FGGLJMMG_04622) or (FGGLJMMG_04150 and FGGLJMMG_03484 and FGGLJMMG_04623 and FGGLJMMG_04622) or (FGGLJMMG_03484 and FGGLJMMG_04623) or (FGGLJMMG_00660 and FGGLJMMG_04623)

65. Nucleoside triphosphate pyrophosphorylase (dctp), EC 3.6.1.12, 3.6.1.65, 3.6.1.9
   dCTP(4-) + H2O => 2'-deoxycytosine 5'-monophosphate(2-) + hydron + diphosphate(3-)  (cytosol)
   Genes: FGGLJMMG_03285 or FGGLJMMG_01638

66. 5'-nucleotidase (dCMP), EC 3.1.3.5, 3.1.3.89
   2'-deoxycytosine 5'-monophosphate(2-) + H2O => 2'-deoxycytidine + phosphate  (cytosol)
   Genes: FGGLJMMG_03230 or FGGLJMMG_02728

67. Ribonucleoside-triphosphate reductase (UTP) (flavodoxin)
   2 Flavodoxin reduced + 2 hydron + UTP(4-) => 2 Flavodoxin semi oxidized + dUTP(4-) + H2O  (cytosol)
   Genes: (FGGLJMMG_04150 and FGGLJMMG_00660 and FGGLJMMG_04623 and FGGLJMMG_04622) or (FGGLJMMG_04150 and FGGLJMMG_03484 and FGGLJMMG_04623 and FGGLJMMG_04622) or (FGGLJMMG_00660 and FGGLJMMG_04623) or (FGGLJMMG_03484 and FGGLJMMG_04623)

68. Pyruvate Kinase (Anaerobic, CTP forming), EC 2.7.1.40
   CDP(3-) + hydron + phosphonatoenolpyruvate => CTP(4-) + pyruvate  (cytosol)
   Genes: FGGLJMMG_01236

69. Nucleoside triphosphate pyrophosphorylase (ctp), EC 3.6.1.65, 3.6.1.8, 3.6.1.9
   CTP(4-) + H2O => cytidine 5'-monophosphate(2-) + hydron + diphosphate(3-)  (cytosol)
   Genes: FGGLJMMG_01638 or FGGLJMMG_03285

70. 5'-nucleotidase (CMP), EC 3.1.3.5, 3.1.3.91
   cytidine 5'-monophosphate(2-) + H2O => cytidine + phosphate  (cytosol)
   Genes: FGGLJMMG_03230 or FGGLJMMG_00646

71. cytidine kinase (GTP)
   cytidine + GTP(4-) => cytidine 5'-monophosphate(2-) + GDP(3-) + hydron  (cytosol)
   Genes: FGGLJMMG_02413

72. CMP nucleosidase, EC 3.2.2.10
   cytidine 5'-monophosphate(2-) + H2O => cytosine + D-ribofuranose 5-phosphate(2-)  (cytosol)

73. Cytosine deaminase, EC 3.5.4.1
   cytosine + H2O + hydron => ammonium + uracil  (cytosol)
   Genes: GAP

74. uracil phosphoribosyltransferase, EC 2.4.2.9
   5-O-phosphonato-alpha-D-ribofuranosyl diphosphate(5-) + uracil => diphosphate(3-) + uridine 5'-monophosphate(2-)  (cytosol)
   Genes: FGGLJMMG_02954

75. 5'-nucleotidase (UMP), EC 3.1.3.5
   H2O + uridine 5'-monophosphate(2-) => phosphate + uridine  (cytosol)
   Genes: FGGLJMMG_03230 or FGGLJMMG_05047 or FGGLJMMG_00646

76. uridine kinase (ATP:Uridine)
   ATP(4-) + uridine => ADP(3-) + hydron + uridine 5'-monophosphate(2-)  (cytosol)
   Genes: FGGLJMMG_02413

77. Ap4A synthetase, EC 2.7.7
   2 ATP(4-) + hydron => P(1),P(4)-bis(5'-adenosyl) tetraphosphate(4-) + diphosphate(3-)  (cytosol)
   Genes: FGGLJMMG_03489

78. Ap4A hydrolase, EC 3.6.1.41
   P(1),P(4)-bis(5'-adenosyl) tetraphosphate(4-) + H2O => 2 ADP(3-) + 2 hydron  (cytosol)
   Genes: FGGLJMMG_00073

79. Pyruvate Kinase (Anaerobic, UTP forming), EC 2.7.1.40
   hydron + phosphonatoenolpyruvate + UDP(3-) => pyruvate + UTP(4-)  (cytosol)
   Genes: FGGLJMMG_01236

80. Nucleoside triphosphate pyrophosphorylase (utp), EC 3.6.1.8, 3.6.1.9
   H2O + UTP(4-) => hydron + diphosphate(3-) + uridine 5'-monophosphate(2-)  (cytosol)
   Genes: FGGLJMMG_03285 or FGGLJMMG_03731

81. Pyruvate Kinase (Anaerobic, GTP forming), EC 2.7.1.40
   GDP(3-) + hydron + phosphonatoenolpyruvate => GTP(4-) + pyruvate  (cytosol)
   Genes: FGGLJMMG_01236

82. uridine kinase (GTP:Uridine), EC 2.7.1.48
   GTP(4-) + uridine => GDP(3-) + hydron + uridine 5'-monophosphate(2-)  (cytosol)
   Genes: FGGLJMMG_02413

83. Ribonucleoside-diphosphate reductase (GDP) (glutaredoxin)
   Glutaredoxin (reduced) + GDP(3-) => Glutaredoxin (oxidized) + dGDP(3-) + H2O  (cytosol)
   Genes: (FGGLJMMG_00789 and (FGGLJMMG_03148 and FGGLJMMG_03149)) or ((FGGLJMMG_03148 and FGGLJMMG_03149) and FGGLJMMG_02284) or ((FGGLJMMG_03148 and FGGLJMMG_03149) and FGGLJMMG_02054) or ((FGGLJMMG_03148 and FGGLJMMG_03149) and FGGLJMMG_04389)

84. Ribonucleoside-diphosphate reductase (GDP)
   Reduced thioredoxin + GDP(3-) => Oxidized thioredoxin + dGDP(3-) + H2O  (cytosol)
   Genes: (FGGLJMMG_04304 and (FGGLJMMG_02662 and FGGLJMMG_02663)) or (FGGLJMMG_03102 and (FGGLJMMG_02662 and FGGLJMMG_02663))

85. Pyruvate Kinase (Anaerobic, dTTP forming)
   dTDP(3-) + hydron + phosphonatoenolpyruvate => dTTP(4-) + pyruvate  (cytosol)
   Genes: FGGLJMMG_01236

86. Nucleoside triphosphate pyrophosphorylase (dttp), EC 3.6.1.19, 3.6.1.9
   dTTP(4-) + H2O => dTMP(2-) + hydron + diphosphate(3-)  (cytosol)
   Genes: FGGLJMMG_03285 or FGGLJMMG_03731

87. pyrimidine oxygenase
   hydron + NADH(2-) + dioxygen + uracil => NAD(1-) + ureidoperacrylic acid  (cytosol)
   Genes: FGGLJMMG_01050 and FGGLJMMG_01056

88. xanthine dehydrogenase, EC 1.17.1.4
   H2O + NAD(1-) + 7H-xanthine => hydron + NADH(2-) + 7H-purine-2,6,8-triol  (cytosol)
   Genes: GAP

89. dATP amine hydrolysis (spontaneous)
   dATP(4-) + H2O + hydron => dITP(4-) + ammonium  (cytosol)
   Genes: none (spontaneous)

90. Nucleoside triphosphate pyrophosphorylase (ditp), EC 3.6.1.-, 3.6.1.66
   dITP(4-) + H2O => 2'-deoxyinosine 5'-phosphate(2-) + hydron + diphosphate(3-)  (cytosol)
   Genes: FGGLJMMG_03411

91. 5'-nucleotidase (dIMP)
   2'-deoxyinosine 5'-phosphate(2-) + H2O => 2'-deoxyinosine + phosphate  (cytosol)
   Genes: FGGLJMMG_03230 or FGGLJMMG_02728 or FGGLJMMG_04001

92. ATP amine hydrolysis (spontaneous), EC 3.5.4.17, 3.5.4.18
   ATP(4-) + H2O + hydron => ITP(4-) + ammonium  (cytosol)
   Genes: none (spontaneous)

93. Nucleoside triphosphate pyrophosphorylase (itp)
   H2O + ITP(4-) => hydron + IMP(2-) + diphosphate(3-)  (cytosol)
   Genes: FGGLJMMG_03411

94. GTP amine hydrolysis (spontaneous)
   GTP(4-) + H2O + hydron => ammonium + XTP(4-)  (cytosol)
   Genes: none (spontaneous)

95. Nucleoside triphosphate pyrophosphorylase (xtp)
   H2O + XTP(4-) => hydron + diphosphate(3-) + 5'-xanthylate(2-)  (cytosol)
   Genes: FGGLJMMG_03411

96. carbamate deaminase, EC 3.5.1.110, 4.2.1.104
   carbamate + 2 hydron => CO2 + ammonium  (cytosol)
   Genes: none (spontaneous)

97. guanine deaminase, EC 3.5.4.3
   guanine + H2O + hydron => ammonium + 7H-xanthine  (cytosol)
   Genes: GAP

98. xanthine phosphoribosyltransferase, EC 2.4.2.22, 2.4.2.8
   5-O-phosphonato-alpha-D-ribofuranosyl diphosphate(5-) + 7H-xanthine => diphosphate(3-) + 5'-xanthylate(2-)  (cytosol)
   Genes: FGGLJMMG_00514

99. 5'-nucleotidase (XMP), EC 3.1.3.5
   H2O + 5'-xanthylate(2-) => phosphate + xanthosine  (cytosol)
   Genes: FGGLJMMG_03230

100. Xanthosine hydrolase, EC 3.2.2.1
   H2O + xanthosine => D-ribofuranose + 7H-xanthine  (cytosol)
   Genes: FGGLJMMG_00049

101. purine-nucleoside phosphorylase (Xanthosine), EC 2.4.2.-, 2.4.2.1
   phosphate + xanthosine <=> alpha-D-ribose 1-phosphate(2-) + 7H-xanthine  (cytosol)
   Genes: GAP

102. nucleoside-triphosphatase (XTP), EC 3.6.1
   H2O + XTP(4-) => hydron + phosphate + XDP(3-)  (cytosol)
   Genes: FGGLJMMG_05072

103. nucleoside-triphosphatase (ITP), EC 3.6.1, 3.6.1.5
   H2O + ITP(4-) => hydron + IDP(3-) + phosphate  (cytosol)
   Genes: FGGLJMMG_04816 or FGGLJMMG_05072

104. nucleoside-triphosphatase (dITP)
   dITP(4-) + H2O => 2'-deoxyinosine 5'-diphosphate(3-) + hydron + phosphate  (cytosol)
   Genes: FGGLJMMG_05072

105. peroxyaminoacrylate reductase
   NADH(2-) + (Z)-3-aminoperacrylic acid => (Z)-3-aminoacrylate + H2O + NAD(1-)  (cytosol)
   Genes: FGGLJMMG_01053

106. peroxyureidoacrylate hydrolase, EC 3.5.1.110
   H2O + ureidoperacrylic acid => carbamate + hydron + (Z)-3-aminoperacrylic acid  (cytosol)
   Genes: FGGLJMMG_01055

107. Nucleoside triphosphate pyrophosphorylase (gtp)
   GTP(4-) + H2O => guanosine 5'-monophosphate(2-) + hydron + diphosphate(3-)  (cytosol)
   Genes: FGGLJMMG_00133 or FGGLJMMG_03285

108. Nucleoside triphosphate tripolyhydrolase
   GTP(4-) + H2O => guanosine + triphosphate(4-)  (cytosol)
   Genes: FGGLJMMG_00187

109. guanosine kinase, EC 2.7.1.73
   ATP(4-) + guanosine => ADP(3-) + guanosine 5'-monophosphate(2-) + hydron  (cytosol)
   Genes: FGGLJMMG_00476

110. nucleoside-triphosphatase (GTP), EC 3.6.1.15, 3.6.1.5, 3.6.5.1
   GTP(4-) + H2O => GDP(3-) + hydron + phosphate  (cytosol)
   Genes: FGGLJMMG_04816 or FGGLJMMG_05015 or FGGLJMMG_03209 or FGGLJMMG_03457 or FGGLJMMG_00963 or FGGLJMMG_04572 or FGGLJMMG_04799

111. guanylate cyclase, EC 4.6.1.1, 4.6.1.2
   GTP(4-) => 3',5'-cyclic GMP(1-) + diphosphate(3-)  (cytosol)

112. 3',5'-cyclic-nucleotide phosphodiesterase, EC 3.1.4.17, 3.1.4.35
   3',5'-cyclic GMP(1-) + H2O => guanosine 5'-monophosphate(2-) + hydron  (cytosol)
   Genes: GAP

113. diguanylate cyclase
   2 GTP(4-) => c-di-GMP(2-) + 2 diphosphate(3-)  (cytosol)
   Genes: FGGLJMMG_01535 or FGGLJMMG_01842 or FGGLJMMG_01727 or (((((FGGLJMMG_02410 and FGGLJMMG_02411) and FGGLJMMG_02412) and FGGLJMMG_00383) and FGGLJMMG_01124) and FGGLJMMG_01532)

114. cytidine kinase (ATP), EC 2.7.1.213, 2.7.1.48
   ATP(4-) + cytidine => ADP(3-) + cytidine 5'-monophosphate(2-) + hydron  (cytosol)
   Genes: FGGLJMMG_02413

115. nucleoside-triphosphatase (CTP), EC 3.6.1.15, 3.6.1.5
   CTP(4-) + H2O => CDP(3-) + hydron + phosphate  (cytosol)
   Genes: FGGLJMMG_04816

116. nucleoside-diphosphatase (CDP), EC 3.6.1.5, 3.6.1.6
   CDP(3-) + H2O => cytidine 5'-monophosphate(2-) + hydron + phosphate  (cytosol)
   Genes: FGGLJMMG_04393

117. Ribonucleoside-diphosphate reductase (CDP)
   Reduced thioredoxin + CDP(3-) => Oxidized thioredoxin + dCDP(3-) + H2O  (cytosol)
   Genes: (FGGLJMMG_04304 and (FGGLJMMG_02662 and FGGLJMMG_02663)) or (FGGLJMMG_03102 and (FGGLJMMG_02662 and FGGLJMMG_02663))

118. Ribonucleoside-diphosphate reductase (CDP) (glutaredoxin)
   Glutaredoxin (reduced) + CDP(3-) => Glutaredoxin (oxidized) + dCDP(3-) + H2O  (cytosol)
   Genes: (FGGLJMMG_00789 and (FGGLJMMG_03148 and FGGLJMMG_03149)) or ((FGGLJMMG_03148 and FGGLJMMG_03149) and FGGLJMMG_04389) or ((FGGLJMMG_03148 and FGGLJMMG_03149) and FGGLJMMG_02284) or ((FGGLJMMG_03148 and FGGLJMMG_03149) and FGGLJMMG_02054)

119. Nucleoside triphosphate tripolyhydrolase, EC 3.1.5.1
   dGTP(4-) + H2O => 2'-deoxyguanosine + triphosphate(4-)  (cytosol)
   Genes: FGGLJMMG_00187

120. Inosine hydrolase, EC 3.2.2.1, 3.2.2.2, 3.2.2.8
   H2O + inosine => hypoxanthine + D-ribofuranose  (cytosol)
   Genes: FGGLJMMG_00049

121. nucleoside-diphosphatase (UDP), EC 3.1.3.2, 3.6.1.5, 3.6.1.6
   H2O + UDP(3-) => hydron + phosphate + uridine 5'-monophosphate(2-)  (cytosol)
   Genes: FGGLJMMG_04393

122. Ribonucleoside-diphosphate reductase (UDP)
   Reduced thioredoxin + UDP(3-) => Oxidized thioredoxin + dUDP(3-) + H2O  (cytosol)
   Genes: (FGGLJMMG_04304 and (FGGLJMMG_02662 and FGGLJMMG_02663)) or ((FGGLJMMG_02662 and FGGLJMMG_02663) and FGGLJMMG_03102)

123. Ribonucleoside-diphosphate reductase (UDP) (glutaredoxin)
   Glutaredoxin (reduced) + UDP(3-) => Glutaredoxin (oxidized) + dUDP(3-) + H2O  (cytosol)
   Genes: (FGGLJMMG_00789 and (FGGLJMMG_03148 and FGGLJMMG_03149)) or ((FGGLJMMG_03148 and FGGLJMMG_03149) and FGGLJMMG_04389) or ((FGGLJMMG_03148 and FGGLJMMG_03149) and FGGLJMMG_02054) or ((FGGLJMMG_03148 and FGGLJMMG_03149) and FGGLJMMG_02284)

124. Ap5A hydrolase, EC 3.6.1.61
   P(1),P(5)-bis(5'-adenosyl) pentaphosphate(5-) + H2O => ADP(3-) + ATP(4-) + 2 hydron  (cytosol)
   Genes: FGGLJMMG_00073

125. Nucleoside triphosphate pyrophosphorylase (atp), EC 3.6.1.8, 3.6.1.9
   ATP(4-) + H2O => adenosine 5'-monophosphate(2-) + hydron + diphosphate(3-)  (cytosol)
   Genes: FGGLJMMG_03285 or FGGLJMMG_02582

126. adenylate cyclase, EC 4.6.1.1
   ATP(4-) => 3',5'-cyclic AMP(1-) + diphosphate(3-)  (cytosol)
   Genes: FGGLJMMG_04274

127. 3',5'-cyclic-nucleotide phosphodiesterase, EC 3.1.4.17, 3.1.4.53
   3',5'-cyclic AMP(1-) + H2O => adenosine 5'-monophosphate(2-) + hydron  (cytosol)
   Genes: FGGLJMMG_03505

128. Gp4G hydrolase
   P(1),P(4)-bis(5'-guanosyl) tetraphosphate(4-) + H2O => 2 GDP(3-) + 2 hydron  (cytosol)
   Genes: FGGLJMMG_00073

129. nucleoside-triphosphatase (GTP) (periplasm), EC 3.6.1.15, 3.6.1.5, 3.6.5.1
   GTP(4-) + H2O => GDP(3-) + hydron + phosphate  (periplasm)
   Genes: FGGLJMMG_01016

130. 5'-nucleotidase (dGMP), EC 3.1.3.5, 3.1.3.89
   2'-deoxyguanosine 5'-monophosphate(2-) + H2O => 2'-deoxyguanosine + phosphate  (periplasm)
   Genes: FGGLJMMG_04908 or FGGLJMMG_00471

131. 2',3'-cyclic-nucleotide phosphodiesterase (UMP) (periplasm), EC 3.1.4.16
   2',3'-cyclic UMP(1-) + H2O => 3'-UMP(2-) + hydron  (periplasm)
   Genes: FGGLJMMG_04766

132. 3'-nucleotidase (UMP) (periplasm), EC 3.1.3.6
   3'-UMP(2-) + H2O => phosphate + uridine  (periplasm)
   Genes: FGGLJMMG_04766 or FGGLJMMG_00387

133. 2',3'-cyclic-nucleotide phosphodiesterase (CMP) (periplasm), EC 3.1.4.16
   2',3'-cyclic CMP(1-) + H2O => 3'-CMP(2-) + hydron  (periplasm)
   Genes: FGGLJMMG_04766

134. 3'-nucleotidase (CMP) (periplasm), EC 3.1.3.6
   3'-CMP(2-) + H2O => cytidine + phosphate  (periplasm)
   Genes: FGGLJMMG_04766 or FGGLJMMG_00387 or FGGLJMMG_00387

135. 2',3'-cyclic-nucleotide phosphodiesterase (GMP) (periplasm), EC 3.1.4.16
   2',3'-cyclic GMP(1-) + H2O => guanosine 3'-monophosphate(2-) + hydron  (periplasm)
   Genes: FGGLJMMG_04766

136. 3'-nucleotidase (GMP) (periplasm), EC 3.1.3.6
   guanosine 3'-monophosphate(2-) + H2O => guanosine + phosphate  (periplasm)
   Genes: FGGLJMMG_04766 or FGGLJMMG_00387

137. 5'-nucleotidase (XMP), EC 3.1.3.5
   H2O + 5'-xanthylate(2-) => phosphate + xanthosine  (periplasm)
   Genes: FGGLJMMG_04908 or FGGLJMMG_00471

138. 5'-nucleotidase (dUMP), EC 3.1.3.5, 3.1.3.89
   dUMP(2-) + H2O => 2'-deoxyuridine + phosphate  (periplasm)
   Genes: FGGLJMMG_00471 or FGGLJMMG_04908

139. 5'-nucleotidase (UMP), EC 3.1.3.5
   H2O + uridine 5'-monophosphate(2-) => phosphate + uridine  (periplasm)
   Genes: FGGLJMMG_04908 or FGGLJMMG_00471 or FGGLJMMG_00387

140. 5'-nucleotidase (dCMP), EC 3.1.3.5, 3.1.3.89
   2'-deoxycytosine 5'-monophosphate(2-) + H2O => 2'-deoxycytidine + phosphate  (periplasm)
   Genes: FGGLJMMG_00471 or FGGLJMMG_04908

141. 5'-nucleotidase (CMP), EC 3.1.3.5, 3.1.3.91
   cytidine 5'-monophosphate(2-) + H2O => cytidine + phosphate  (periplasm)
   Genes: FGGLJMMG_00471 or FGGLJMMG_04908 or FGGLJMMG_00387

142. 5'-nucleotidase (dTMP), EC 3.1.3.35, 3.1.3.5, 3.1.3.89
   dTMP(2-) + H2O => phosphate + thymidine  (periplasm)
   Genes: FGGLJMMG_04908 or FGGLJMMG_00471

143. 5'-nucleotidase (dAMP), EC 3.1.3.5, 3.1.3.89
   2'-deoxyadenosine 5'-monophosphate(2-) + H2O => 2'-deoxyadenosine + phosphate  (periplasm)
   Genes: FGGLJMMG_00471 or FGGLJMMG_04908

144. 5'-nucleotidase (AMP), EC 3.1.3.5
   adenosine 5'-monophosphate(2-) + H2O => adenosine + phosphate  (periplasm)
   Genes: FGGLJMMG_00471 or FGGLJMMG_04908 or FGGLJMMG_00387

145. 5'-nucleotidase (GMP), EC 3.1.3.5
   guanosine 5'-monophosphate(2-) + H2O => guanosine + phosphate  (periplasm)
   Genes: FGGLJMMG_00471 or FGGLJMMG_04908 or FGGLJMMG_00387

146. 5'-nucleotidase (dIMP) (periplasm)
   2'-deoxyinosine 5'-phosphate(2-) + H2O => 2'-deoxyinosine + phosphate  (periplasm)
   Genes: FGGLJMMG_00471 or FGGLJMMG_04908

147. 2',3'-cyclic-nucleotide phosphodiesterase (AMP) (periplasm), EC 3.1.4.16
   2',3'-cyclic AMP(1-) + H2O => 3'-AMP(2-) + hydron  (periplasm)
   Genes: FGGLJMMG_04766

148. 3'-nucleotidase (AMP) (periplasm), EC 3.1.3.6
   3'-AMP(2-) + H2O => adenosine + phosphate  (periplasm)
   Genes: FGGLJMMG_04766 or FGGLJMMG_00387

149. 5'-nucleotidase (IMP), EC 3.1.3.5, 3.1.3.99
   H2O + IMP(2-) => inosine + phosphate  (periplasm)
   Genes: FGGLJMMG_00471 or FGGLJMMG_04908

150. linear diguanylate phosphodiesterase
   pGpG(3-) + H2O => 2 guanosine 5'-monophosphate(2-) + hydron  (cytosol)
   Genes: FGGLJMMG_01467

Genes: FGGLJMMG_02413, FGGLJMMG_00514, FGGLJMMG_00033, FGGLJMMG_00480, FGGLJMMG_02983, FGGLJMMG_04248, FGGLJMMG_05058, FGGLJMMG_05060, FGGLJMMG_02207, FGGLJMMG_04393, FGGLJMMG_00133, FGGLJMMG_03285, FGGLJMMG_00187, FGGLJMMG_03102, FGGLJMMG_02662, FGGLJMMG_02663, FGGLJMMG_04304, FGGLJMMG_03336, FGGLJMMG_01393, FGGLJMMG_00476, FGGLJMMG_03230, FGGLJMMG_05047, FGGLJMMG_00646, FGGLJMMG_02728, FGGLJMMG_02574, FGGLJMMG_00197, FGGLJMMG_02954, FGGLJMMG_04001, FGGLJMMG_00485, FGGLJMMG_02017, FGGLJMMG_04498, FGGLJMMG_04428, FGGLJMMG_02241, FGGLJMMG_04003, FGGLJMMG_03503, FGGLJMMG_02474, FGGLJMMG_01638, FGGLJMMG_02582, FGGLJMMG_03731, FGGLJMMG_02351, FGGLJMMG_02414, FGGLJMMG_00600, FGGLJMMG_00073, FGGLJMMG_04274, FGGLJMMG_04816, FGGLJMMG_05015, FGGLJMMG_03209, FGGLJMMG_03457, FGGLJMMG_00963, FGGLJMMG_04572, FGGLJMMG_04799, FGGLJMMG_01016, FGGLJMMG_04908, FGGLJMMG_00471, FGGLJMMG_00789, FGGLJMMG_03148, FGGLJMMG_03149, FGGLJMMG_04389, FGGLJMMG_02284, FGGLJMMG_02054, FGGLJMMG_04766, FGGLJMMG_00387, FGGLJMMG_03411, FGGLJMMG_00049, FGGLJMMG_01247, FGGLJMMG_04416, FGGLJMMG_03505, FGGLJMMG_05072, FGGLJMMG_02345, FGGLJMMG_02346, FGGLJMMG_01535, FGGLJMMG_01842, FGGLJMMG_01727, FGGLJMMG_02410, FGGLJMMG_02411, FGGLJMMG_02412, FGGLJMMG_00383, FGGLJMMG_01124, FGGLJMMG_01532, FGGLJMMG_01052, FGGLJMMG_01467, FGGLJMMG_04150, FGGLJMMG_00660, FGGLJMMG_04623, FGGLJMMG_04622, FGGLJMMG_03484, FGGLJMMG_01051, FGGLJMMG_01723, FGGLJMMG_01236, FGGLJMMG_01055, FGGLJMMG_03489, FGGLJMMG_01053, FGGLJMMG_01050, FGGLJMMG_01056, GAP